Cardiolipin Biosynthesis CL(16:0/16:0/14:0/20:3(11Z,14Z,17Z)) (SMP0205863, PW207556)

Organism: Homo sapiens
Category: Metabolite Pathway / Metabolic

Summary:
Cardiolipin (CL) is an important component of the inner mitochondrial membrane where it constitutes about 20% of the total lipid composition. It is essential for the optimal function of numerous enzymes that are involved in mitochondrial energy metabolism (Wikipedia). Cardiolipin biosynthesis occurs mainly in the mitochondria, but there also exists an alternative synthesis route for CDP-diacylglycerol that takes place in the endoplasmic reticulum. This second route may supplement this pathway. All membrane-localized enzymes are coloured dark green in the image. First, dihydroxyacetone phosphate (or glycerone phosphate) from glycolysis is used by the cytosolic enzyme glycerol-3-phosphate dehydrogenase [NAD(+)] to synthesize sn-glycerol 3-phosphate. Second, the mitochondrial outer membrane enzyme glycerol-3-phosphate acyltransferase esterifies an acyl-group to the sn-1 position of sn-glycerol 3-phosphate to form 1-acyl-sn-glycerol 3-phosphate (lysophosphatidic acid or LPA). Third, the enzyme 1-acyl-sn-glycerol-3-phosphate acyltransferase converts LPA into phosphatidic acid (PA or 1,2-diacyl-sn-glycerol 3-phosphate) by esterifying an acyl-group to the sn-2 position of the glycerol backbone. PA is then transferred to the inner mitochondrial membrane to continue cardiolipin synthesis. Fourth, magnesium-dependent phosphatidate cytidylyltransferase catalyzes the conversion of PA into CDP-diacylglycerol. Fifth, CDP-diacylglycerol--glycerol-3-phosphate 3-phosphatidyltransferase synthesizes phosphatidylglycerophosphate (PGP). Sixth, phosphatidylglycerophosphatase and protein-tyrosine phosphatase dephosphorylates PGP to form phosphatidylglycerol (PG). Last, cardiolipin synthase catalyzes the synthesis of cardiolipin by transferring a phosphatidyl group from a second CDP-diacylglycerol to PG. It requires a divalent metal cation cofactor.

Reactions among these elements:
1. Dihydroxyacetone phosphate + NADH => Glycerol 3-phosphate + NAD; catalyst: Glycerol-3-phosphate dehydrogenase [NAD(+)], cytoplasmic (GPD1)
2. LysoPA(16:0/0:0) => PA(16:0/16:0); catalyst: Phosphatidate cytidylyltransferase 2
3. Cytidine triphosphate + PA(16:0/16:0) => Pyrophosphate + CDP-DG(16:0/16:0); catalyst: Phosphatidate cytidylyltransferase 2 (CDS2)
4. CDP-DG(16:0/16:0) => PGP(16:0/16:0); catalyst: CDP-diacylglycerol--glycerol-3-phosphate 3-phosphatidyltransferase, mitochondrial (PGS1)
5. PGP(16:0/16:0) => PG(16:0/16:0); catalyst: Phosphatidylglycerophosphatase and protein-tyrosine phosphatase 1 (PTPMT1)
6. PGP(16:0/16:0) + Water => PG(16:0/16:0) + Phosphate; catalyst: Phosphatidylglycerophosphatase and protein-tyrosine phosphatase 1 (PTPMT1)
7. CDP-DG(16:0/16:0) + Glycerol 3-phosphate => PGP(16:0/16:0) + Cytidine monophosphate; catalyst: CDP-diacylglycerol--glycerol-3-phosphate 3-phosphatidyltransferase, mitochondrial (PGS1)

Proteins:
Glycerol-3-phosphate dehydrogenase [NAD(+)], cytoplasmic (GPD1, P21695); 1-Acyl-sn-glycerol-3-phosphate acyltransferase epsilon (AGPAT5, Q9NUQ2); Phosphatidate cytidylyltransferase 2 (CDS2, O95674); CDP-diacylglycerol--glycerol-3-phosphate 3-phosphatidyltransferase, mitochondrial (PGS1, Q32NB8); Phosphatidylglycerophosphatase and protein-tyrosine phosphatase 1 (PTPMT1, Q8WUK0); Cardiolipin synthase (CRLS1, Q9UJA2); Glycerol-3-phosphate acyltransferase

Genes in the diagram:
GPAM

Metabolites:
CDP-DG(16:0/16:0); Coenzyme A; Cytidine monophosphate; Cytidine triphosphate; Dihydroxyacetone phosphate; Glycerol 3-phosphate; Hydrogen Ion; LysoPA(16:0/0:0); NAD; NADH; PA(16:0/16:0); PG(16:0/16:0); PGP(16:0/16:0); Phosphate; Pyrophosphate; Water

References:
PMID 16678169, PMID 21173190, PMID 22409430, PMID 18238778, PMID 24549054, PMID 7772607, PMID 14702039, PMID 17974005